One subsystem of 1283.980 (emmamglass/PATHGENN), a genome-scale metabolic model of Staphylococcus haemolyticus: 6 reactions and 24 genes.
The model file names no subsystems; reactions are grouped by the subsystem or pathway that their identifiers have in BiGG, VMH, KEGG or MetaCyc, so a group may be only a fragment of its pathway.
The model names genes by KEGG entries, such as rpa:RPA3954. These are probably homologs, not this organism's own genes.

1. Hydrogen selenide:NADP+ oxidoreductase, EC 1.8.1.-, 1.8.1.9
   Selenite + 3 NADPH + 4 H+ <-> Selenide + 3 H2O + 3 NADP  (cytosol)
   Genes: rpa:RPA3954 or sha:SH2125 or sha:SH1432 or sphz:E3D81_00260 or elm:ELI_0642 or taci:TDSAC_0959 or nmk:CHR53_22180 or mgi:Mflv_3670 or tsm:ASU32_13775

2. methaneselenol:NADP+ oxidoreductase, EC 1.8.1.9
   Methylselenic acid + 2 NADPH + 3 H+ <-> Methaneselenol + 2 H2O + 2 NADP  (cytosol)
   Genes: rpa:RPA3954 or sha:SH2125 or sha:SH1432 or sphz:E3D81_00260 or elm:ELI_0642 or taci:TDSAC_0959 or nmk:CHR53_22180 or mgi:Mflv_3670 or tsm:ASU32_13775

3. ATP:selenate adenylyltransferase, EC 2.7.7.4
   Selenate + ATP <-> Adenylylselenate + PPi  (cytosol)
   Genes: run:DR864_19455 or bsym:CIT39_26695 or aar:Acear_2132 or aeh:Mlg_1260 or aoz:HUE56_19560 or aol:S58_11700 or sha:SH0419

4. O-phosphorylhomoserine phosphate-lyase (adding selenocysteine), EC 2.5.1.48
   Selenocysteine + O-Phosphorylhomoserine <-> Selenocystathionine + Phosphate  (cytosol)
   Genes: sha:SH2635

5. Selenocystathionine L-homocysteine-lyase (deaminating), EC 4.4.1.8
   H2O + Selenocystathionine <-> Selenohomocysteine + NH3 + Pyruvate  (cytosol)
   Genes: tta:Theth_1508 or shh:ShL2_00144 or sha:SH2636

6. 5-methyltetrahydropteroyltri-L-glutamate:L-selenohomocysteine Se-methyltransferase, EC 2.1.1.13, 2.1.1.14
   5-Methyltetrahydropteroyltri-L-glutamate + Selenohomocysteine <-> Selenomethionine + Tetrahydropteroyltri-L-glutamate  (cytosol)
   Genes: sha:SH2638 or daa:AKL17_2636 or shh:ShL2_02072 or sagr:SAIL_20510

Subsystem: Selenocompound metabolism